One subsystem of mergedModel (LewisLabUCSD/celegans_reconciliation), a genome-scale metabolic model of Caenorhabditis elegans: 31 reactions and 24 genes.

1. L-Tryptophan decarboxy-lyase
   H+ + L-Tryptophan => CO2 + Tryptamine  (cytosol)
   Genes: bas-1 [WBGene00000239] or basl-1 [WBGene00015467] or hdl-1 [WBGene00001839] or tdc-1 [WBGene00006562]
   Note: GENE_LIST: tdc-1; bas-1; basl-1; hdl-1
Equation: [c] : h + trp-L = co2 + trypta

2. Tryptamine:oxygen oxidoreductase (deaminating)
   H2O + O2 + Tryptamine => Hydrogen peroxide + Ammonium + Indole-3-acetaldehyde  (cytosol)
   Genes: amx-2 [WBGene00000138]
   Note: GENE_LIST: amx-2
Equation: [c] : trypta + h2o + o2 = id3acald + nh4 + h2o2

3. Indole-3-acetaldehyde:NAD+ oxidoreductase
   H2O + Nicotinamide adenine dinucleotide + Indole-3-acetaldehyde => 2 H+ + Nicotinamide adenine dinucleotide - reduced + Indole-3-acetate  (cytosol)
   Genes: (alh-2 [WBGene00000108] or alh-4 [WBGene00000110]) or alh-12 [WBGene00000118]
   Note: GENE_LIST: alh-2; alh-4; alh-12
Equation: [c] : id3acald + nad + h2o = ind3ac + nadh + (2) h

4. tryptamine demand
   Tryptamine =>  (cytosol)
   Genes: NA
   Note: GENE_LIST:
Equation: trypta[c] =

5. L-tryptophan:oxygen 2,3-oxidoreductase (decyclizing)
   O2 + L-Tryptophan => L-Formylkynurenine  (cytosol)
   Genes: tdo-2 [WBGene00016201]
   Note: GENE_LIST: tdo-2
Equation: [c] : o2 + trp-L = Lfmkynr

6. Formylkynurenine hydrolase
   H2O + L-Formylkynurenine => H+ + L-Alanine + N-Formylanthranilate  (cytosol)
   Genes: kynu-1 [flu-2]
   Note: GENE_LIST: flu-2
Equation: [c] : Lfmkynr + h2o = ala-L + h + nformanth

7. N-Formylanthranilate amidohydrolase
   H2O + N-Formylanthranilate <=> H+ + Formate + Anthranilate  (cytosol)
   Genes: afmd-1 [WBGene00017051]
   Note: GENE_LIST: afmd-1
Equation: [c] : nformanth + h2o = for + anth + h

8. anthranilate 3-monooxygenase
   H+ + O2 + Tetrahydrobiopterin + Anthranilate => H2O + 6,7-Dihydrobiopterin + 3-Hydroxyanthranilate  (cytosol)
   Genes: unknown gene
   Note: GENE_LIST:
Equation: [c] : thbpt + anth + o2 + h = 3hanthrn + dhbpt + h2o

9. Hydroxyanthranilate oxidation
   4 O2 + 2 3-Hydroxyanthranilate <=> 4 H+ + 2 Hydrogen peroxide + Cinnavalininate + 2 Superoxide anion  (cytosol)
   Genes: ctl-1 [WBGene00000830] or ctl-2 [WBGene00000831] or ctl-3 [WBGene00013220]
   Note: GENE_LIST: ctl-1; ctl-3; ctl-2
Equation: [c] : (2) 3hanthrn + (4) o2 = cinnavalininate + (2) o2s + (2) h2o2 + (4) h

10. cinnavalininate demand
   Cinnavalininate =>  (cytosol)
   Genes: NA
   Note: GENE_LIST:
Equation: cinnavalininate[c] =

11. 3-Hydroxyanthranilate:oxygen 3,4-oxidoreductase (decyclizing)
   O2 + 3-Hydroxyanthranilate => H+ + 2-Amino-3-carboxymuconate semialdehyde  (cytosol)
   Genes: haao-1 [WBGene00010595]
   Note: GENE_LIST: haao-1
Equation: [c] : 3hanthrn + o2 = cmusa + h

12. Quinolinate synthase (eukaryotic)
   2-Amino-3-carboxymuconate semialdehyde => H+ + H2O + Quinolinate  (cytosol)
   Genes: NA
   Note: GENE_LIST:
Equation: [c] : cmusa = h + h2o + quln

13. quinolinate demand
   Quinolinate =>  (cytosol)
   Genes: NA
   Note: GENE_LIST:
Equation: quln[c] =

14. 2-Amino-3-carboxymuconate semialdehyde carboxy-lyase
   H+ + 2-Amino-3-carboxymuconate semialdehyde => CO2 + 2-Aminomuconate 6-semialdehyde  (cytosol)
   Genes: acsd-1 [WBGene00022104]
   Note: GENE_LIST: Y71D11A.3
Equation: [c] : cmusa + h = am6sa + co2

15. 2-Aminomuconate semialdehyde:NAD+ 6-oxidoreductase
   H2O + Nicotinamide adenine dinucleotide + 2-Aminomuconate 6-semialdehyde => 2 H+ + Nicotinamide adenine dinucleotide - reduced + 2-Aminomuconate  (cytosol)
   Genes: TBD
   Note: GENE_LIST:
Equation: [c] : am6sa + h2o + nad = amuco + (2) h + nadh

16. 2-aminomuconate reductase
   H+ + H2O + Nicotinamide adenine dinucleotide phosphate - reduced + 2-Aminomuconate => Nicotinamide adenine dinucleotide phosphate + Ammonium + 2-Oxoadipate  (cytosol)
   Genes: unknown gene
   Note: GENE_LIST:
Equation: [c] : amuco + h + h2o + nadph = 2oxoadp + nadp + nh4

17. N-Formyl-L-kynurenine amidohydrolase
   H2O + L-Formylkynurenine => H+ + Formate + L-Kynurenine  (cytosol)
   Genes: afmd-1 [WBGene00017051]
   Note: GENE_LIST: afmd-1
Equation: [c] : Lfmkynr + h2o = Lkynr + for + h

18. L-Kynurenine:2-oxoglutarate aminotransferase
   2-Oxoglutarate + L-Kynurenine <=> L-Glutamate + 4-(2-Aminophenyl)-2,4-dioxobutanoate  (cytosol)
   Genes: nkat-1 [WBGene00009232]
   Note: GENE_LIST: nkat-1
Equation: [c] : Lkynr + akg = 4aphdob + glu-L

19. 4-(2-Aminophenyl)-2,4-dioxobutanoate dehydratase
   4-(2-Aminophenyl)-2,4-dioxobutanoate => H2O + 4-Hydroxy-2-quinolinecarboxylic acid  (cytosol)
   Genes: NA
   Note: GENE_LIST:
Equation: [c] : 4aphdob = h2o + kynate

20. kynurenate demand
   4-Hydroxy-2-quinolinecarboxylic acid =>  (cytosol)
   Genes: NA
   Note: GENE_LIST:
Equation: kynate[c] =

21. 3-Hydroxy-L-kynurenine:2-oxoglutarate aminotransferase
   2-Oxoglutarate + 3-Hydroxy-L-kynurenine <=> L-Glutamate + 4-(2-Amino-3-hydroxyphenyl)-2,4-dioxobutanoate  (cytosol)
   Genes: nkat-1 [WBGene00009232]
   Note: GENE_LIST: nkat-1
Equation: [c] : akg + hLkynr = 42A3HP24DB + glu-L

22. xanthurenate formation
   4-(2-Amino-3-hydroxyphenyl)-2,4-dioxobutanoate => H+ + H2O + Xanthurenic acid  (cytosol)
   Genes: NA
   Note: GENE_LIST:
Equation: [c] : 42A3HP24DB = xanate + h + h2o

23. L-Kynurenine hydrolase
   H2O + L-Kynurenine => H+ + L-Alanine + Anthranilate  (cytosol)
   Genes: kynu-1 [flu-2]
   Note: GENE_LIST: flu-2
Equation: [c] : Lkynr + h2o = ala-L + anth + h

24. L-Kynurenine,NADPH:oxygen oxidoreductase (3-hydroxylating)
   H+ + Nicotinamide adenine dinucleotide phosphate - reduced + O2 + L-Kynurenine => H2O + Nicotinamide adenine dinucleotide phosphate + 3-Hydroxy-L-kynurenine  (cytosol)
   Genes: kmo-2 [WBGene00011088] or kmo-1 [WBGene00011089]
   Note: GENE_LIST: kmo-1; R07B7.4
Equation: [c] : Lkynr + h + nadph + o2 = h2o + hLkynr + nadp

25. 3-Hydroxy-L-kynurenine hydrolase
   H2O + 3-Hydroxy-L-kynurenine => L-Alanine + 3-Hydroxyanthranilate  (cytosol)
   Genes: kynu-1 [flu-2]
   Note: GENE_LIST: flu-2
Equation: [c] : h2o + hLkynr = 3hanthrn + ala-L

26. Indole-3-acetaldehyde:NAD+ oxidoreductase
   Nicotinamide adenine dinucleotide + H2O + Indole-3-acetaldehyde => Nicotinamide adenine dinucleotide - reduced + 2 H+ + Indole-3-acetate  (mitochondrion)
   Genes: (alh-1 [WBGene00000107] or alh-2 [WBGene00000108] or alh-4 [WBGene00000110]) or alh-9 [WBGene00000115]
   Note: GENE_LIST: alh-2; alh-1; alh-9; alh-4
Equation: [m] : id3acald + nad + h2o = ind3ac + nadh + (2) h

27. L-Tryptophan,tetrahydrobiopterin:oxygen oxidoreductase (5-hydroxylating) (Dihydrobiopterin forming)
   O2 + Tetrahydrobiopterin + L-Tryptophan => H2O + 6,7-Dihydrobiopterin + 5-Hydroxy-L-tryptophan  (cytosol)
   Genes: tph-1 [WBGene00006600]
   Note: GENE_LIST: tph-1
Equation: [c] : thbpt + trp-L + o2 = 5htrp + dhbpt + h2o

28. 5-Hydroxy-L-tryptophan decarboxy-lyase
   H+ + 5-Hydroxy-L-tryptophan => CO2 + Serotonin  (cytosol)
   Genes: bas-1 [WBGene00000239] or basl-1 [WBGene00015467] or hdl-1 [WBGene00001839] or tdc-1 [WBGene00006562]
   Note: GENE_LIST: tdc-1; bas-1; basl-1; hdl-1
Equation: [c] : 5htrp + h = srtn + co2

29. 5-Hydroxytryptamine:oxygen oxidoreductase (deaminating) (flavin-containing)
   H2O + O2 + Serotonin => Hydrogen peroxide + Ammonium + 5-Hydroxyindoleacetaldehyde  (cytosol)
   Genes: amx-2 [WBGene00000138]
   Note: GENE_LIST: amx-2
Equation: [c] : srtn + h2o + o2 = 5hoxindact + nh4 + h2o2

30. 5-Hydroxyindoleacetaldehyde:NAD+ oxidoreductase
   H2O + Nicotinamide adenine dinucleotide + 5-Hydroxyindoleacetaldehyde => 2 H+ + Nicotinamide adenine dinucleotide - reduced + 5-Hydroxyindoleacetate  (cytosol)
   Genes: (alh-2 [WBGene00000108] or alh-4 [WBGene00000110]) or alh-12 [WBGene00000118]
   Note: GENE_LIST: alh-2; alh-4; alh-12
Equation: [c] : 5hoxindact + nad + h2o = 5hoxindoa + (2) h + nadh

31. L-Tryptophan,tetrahydrobiopterin:oxygen oxidoreductase (5-hydroxylating) (4a-Hydroxytetrahydrobiopterin forming)
   O2 + Tetrahydrobiopterin + L-Tryptophan => Tetrahydrobiopterin-4a-carbinolamine + 5-Hydroxy-L-tryptophan  (cytosol)
   Genes: tph-1 [WBGene00006600]
   Note: GENE_LIST: tph-1
Equation: [c] : trp-L + thbpt + o2 = 5htrp + thbpt4acam

Genes: bas-1, basl-1, hdl-1, tdc-1, tdo-2, kynu-1, nkat-1, NA, kmo-2, kmo-1, ctl-1, ctl-2, ctl-3, haao-1, acsd-1, afmd-1, TBD, alh-1, alh-2, alh-4, alh-9, alh-12, tph-1, amx-2

Subsystem: Tryptophan metabolism